2702.98 (emmamglass/bacterialvaginosis_interactions): Glyoxylate and dicarboxylate metabolism
Organism: Gardnerella vaginalis
3 reactions and 4 genes.
The model file names no subsystems; reactions are grouped by the subsystem or pathway that their identifiers have in BiGG, VMH, KEGG or MetaCyc, so a group may be only a fragment of its pathway.
Gene identifiers with a prefix, such as gvh:HMPREF9231_0868, appear to be sequence matches in KEGG and can belong to other species.

reaction | equation | compartment | EC | gene rule | PMID
1,2-Ethanediol:Nad+ Oxidoreductase | 1,2-Ethanediol + NAD ⇌ Glycolaldehyde + NADH + H+ | cytosol | 1.1.1.77 | gvh:HMPREF9231_0868 | -
Phosphoglycolate Phosphatase, Glyoxysomal | 2-Phosphoglycolate + H2O → Glycolate + Phosphate | cytosol | 3.1.3.18 | gvh:HMPREF9231_0751 or cgy:CGLY_10085 | -
Formyltetrahydrofolate Hydrolase | H2O + 10-Formyltetrahydrofolate ⇌ Formate + H+ + Tetrahydrofolate | cytosol | 3.5.1.10 | hae:halTADL_3051 | -

Genes: gvh:HMPREF9231_0868, gvh:HMPREF9231_0751, cgy:CGLY_10085, hae:halTADL_3051